AGORA2 Streptococcus pneumoniae 4027 06: Vitamin B12 metabolism
Organism: Streptococcus pneumoniae 4027 06
11 reactions and 1 gene.

reaction | equation | compartment | EC | gene rule | PMID
adenosylcobyric acid synthase (glutamine-hydrolysing) | Adenosyl cobyrinate diamide + 4 ATP + 4 L-glutamine + 4 H2O => adenosyl-cobyric acid + 4 ADP + 4 L-glutamate + 4 H+ + 4 phosphate | cytosol | 6.3.5.10 | 760864.3.1503.peg | -
Cobinamide adenyltransferase | ATP + Cobinamide + H+ <=> Adenosyl cobinamide + triphosphate(5-) | cytosol | 2.5.1.17 | - | -
Adenosyl cobinamide kinase | Adenosyl cobinamide + ATP => Adenosyl cobinamide phosphate + ADP + H+ | cytosol | 2.7.1.156 | - | -
Adenosyl cobinamide phosphate guanyltransferase | Adenosyl cobinamide phosphate + GTP + H+ => Adenosine-GDP-cobinamide + Diphosphate | cytosol | 2.7.1.156 | - | -
Adenosylcobalamin 5-phosphate synthase | Adenosine-GDP-cobinamide + N1-(alpha-D-ribosyl)-5,6-dimethylbenzimidazole => Adenosylcobalamin + GMP + H+ | cytosol | 3.1.3.73 | - | -
Oxygen Independent coproporphyrinogen-III oxidase | 2 S-Adenosyl-L-methionine + Coproporphyrinogen III => 2 CO2 + 2 5-Deoxyadenosine + 2 L-methionine + Protoporphyrinogen IX | cytosol | 1.3.99.22 | - | -
protoporphyrinogen oxidase (anaerobic) | 3 Fumarate + Protoporphyrinogen IX => Protoporphyrin + 3 Succinate | cytosol | 1.3.3.4 | - | -
alpha-ribazole 5-phosphate phosphatase | N1-(5-Phospho-alpha-D-ribosyl)-5,6-dimethylbenzimidazole + H2O => phosphate + N1-(alpha-D-ribosyl)-5,6-dimethylbenzimidazole | cytosol | 3.1.3.- | - | -
uroporphyrinogen methyltransferase | 2 S-Adenosyl-L-methionine + Uroporphyrinogen III => 2 S-Adenosyl-L-homocysteine + dihydrosirohydrochlorin + H+ | cytosol | 2.1.1.107 | - | -
sirohydrochlorin dehydrogenase (NAD) | dihydrosirohydrochlorin + NAD+ => H+ + NADH + sirohydrochlorin | cytosol | 1.3.1.76, 2.1.1.107 | - | -
sirohydrochlorin ferrochelatase | Fe2+ + sirohydrochlorin => 3 H+ + Siroheme | cytosol | 2.1.1.107, 1.3.1.76, 4.99.1.4 | - | -